One subsystem of Klebsiella_variicola_Metacyc (JunGeng/Microbiota-D3), a genome-scale metabolic model of Klebsiella variicola: 4 reactions and 5 genes.

- adenosine + phosphate <-> adenine + alpha-D-ribose-1-phosphate in the system. adenosine phosphorylase (EC 2.4.2.1), encoded by WP_002890284.1 or WP_004886539.1.
- inosine + phosphate <-> hypoxanthine + alpha-D-ribose-1-phosphate in the system. inosine phosphorylase (EC 2.4.2.1), encoded by WP_002890284.1 or WP_004886539.1. PMID 11337031.
- hypoxanthine + 5-phospho-alpha-D-ribose 1-diphosphate -> IMP + diphosphate in the system. hypoxanthine phosphoribosyltransferase (EC 2.4.2.8), encoded by WP_002889733.1 or WP_004204384.1.
- adenosine + H+ + H2O -> ammonium + inosine in the system. adenosine deaminase (EC 3.5.4.4), encoded by WP_012541536.1.

Genes: WP_002890284.1, WP_004886539.1, WP_002889733.1, WP_004204384.1, WP_012541536.1

Subsystem: adenine and adenosine salvage III